M10_S153.asm1 (Gibbons-Lab/2023_cdiff_venturelli): Cysteine Metabolism
Organism: an organism or community that the file does not name
8 reactions and 13 genes.
The model file names no subsystems; reactions are grouped by the subsystem or pathway that their identifiers have in BiGG, VMH, KEGG or MetaCyc, so a group may be only a fragment of its pathway.

1. Alanyl aminopeptidase (cys-gly) (AMPTASECG), EC 3.4.11.1, 3.4.11.2, 3.4.11.23, 3.4.13.-, 3.4.13.18
   Cys Gly + H2O => L-Cysteine + Glycine  (cytosol)
   Genes: M10_S153_k141_23_252 or M10_S153_k141_48_83 or M10_S153_k141_77_238 or (M10_S153_k141_101_25 and M10_S153_k141_91_28)

2. Cysteine Desulfhydrase (CYSDS), EC 4.4.1.1, 4.4.1.28, 4.4.1.8
   L-Cysteine + H2O => Hydrogen sulfide + Ammonium + Pyruvate  (cytosol)
   Genes: M10_S153_k141_112_334 or M10_S153_k141_112_97 or M10_S153_k141_77_239 or M10_S153_k141_77_24

3. Cysteine synthase (CYSS), EC 2.5.1.47, 2.5.1.65
   O-Acetyl-L-serine + Hydrogen sulfide => Acetate + L-Cysteine + H+  (cytosol)
   Genes: M10_S153_k141_62_7 or M10_S153_k141_91_25

4. Cysteine synthase (CYSS_2), EC 2.5.1.47, 2.5.1.65
   O-Acetyl-L-serine + Hydrogen sulfide => Acetate + L-Cysteine + H+  (cytosol)
   Genes: M10_S153_k141_62_7

5. 3',5'-bisphosphate nucleotidase (BPNT), EC 3.1.3.7, 3.1.3.97
   H2O + Adenosine 3',5'-bisphosphate => AMP + Phosphate  (cytosol)

6. Serine O-acetyltransferase (SERAT), EC 2.3.1.30
   Acetyl-CoA + L-Serine <=> O-Acetyl-L-serine + CoA  (cytosol)
   Genes: M10_S153_k141_91_26

7. Cysteine synthase  Thiosulfate (AHSERL4), EC 2.5.1.47, 2.5.1.49, 4.2.99.8
   O-Acetyl-L-serine + Reduced thioredoxin + Thiosulfate => Acetate + L-Cysteine + H+ + Sulfite + Oxidized thioredoxin  (cytosol)
   Genes: M10_S153_k141_62_7

8. Sulfite reductase (NADPH2) (SULR), EC 1.8.1.2
   5 H+ + 3 NADPH + Sulfite => 3 H2O + Hydrogen sulfide + 3 NADP+  (cytosol)
   Genes: M10_S153_k141_62_151